Pathway: Propanoate metabolism - Pseudomonas putida HB3267
KEGG pathway ppuh00640
Organism: Pseudomonas putida HB3267 (Prokaryotes > Bacteria > other Gammaproteobacteria > Pseudomonas)
Derived from the reference map by orthology, which does not show that the pathway is active here.
Class: Metabolism > Carbohydrate metabolism

## Methylcitrate cycle (module M00982, complete in this genome)
1. Oxaloacetate + Propanoyl-CoA <=> 2-Methylcitrate. 2-Methylcitrate + CoA <=> Propanoyl-CoA + Oxaloacetate + H2O (R00931, EC 2.3.3.5). Catalysed by 2-methylcitrate synthase: B479_09490.
2. 2-Methylcitrate => 2-Methyl-trans-aconitate. 2-Methylcitrate <=> 2-Methyl-trans-aconitate + H2O (R11263, EC 4.2.1.117). Catalysed by 2-methylcitrate dehydratase (2-methyl-trans-aconitate forming): B479_09495.
3. 2-Methyl-trans-aconitate <=> (Z)-But-2-ene-1,2,3-tricarboxylate (R11264, EC 5.3.3.-). Catalysed by 2-methylaconitate isomerase: B479_09500.
  Alternative to steps 2-3: 2-Methylcitrate => (Z)-But-2-ene-1,2,3-tricarboxylate. 2-Methylcitrate <=> (Z)-But-2-ene-1,2,3-tricarboxylate + H2O (R04424, EC 4.2.1.79). Catalysed by 2-methylcitrate dehydratase: prpD (B479_09505).
4. (Z)-But-2-ene-1,2,3-tricarboxylate <=> (2S,3R)-3-Hydroxybutane-1,2,3-tricarboxylate. (2S,3R)-3-Hydroxybutane-1,2,3-tricarboxylate <=> (Z)-But-2-ene-1,2,3-tricarboxylate + H2O (R04425, EC 4.2.1.99). Catalysed by aconitate hydratase 2 / 2-methylisocitrate dehydratase: B479_09510.
5. (2S,3R)-3-Hydroxybutane-1,2,3-tricarboxylate <=> Succinate. (2S,3R)-3-Hydroxybutane-1,2,3-tricarboxylate <=> Pyruvate + Succinate (R00409, EC 4.1.3.30). Catalysed by methylisocitrate lyase: prpB (B479_09485).
6. Succinate => Fumarate. Quinone + Succinate <=> Hydroquinone + Fumarate (R02164, EC 1.3.5.1). Catalysed by succinate dehydrogenase flavoprotein subunit: sdhA (B479_17875); succinate dehydrogenase iron-sulfur subunit: sdhB (B479_17870); succinate dehydrogenase cytochrome b subunit: B479_17885; succinate dehydrogenase membrane anchor subunit: B479_17880.
7. Fumarate => (S)-Malate. (S)-Malate <=> Fumarate + H2O (R01082, EC 4.2.1.2). Catalysed by fumarate hydratase, class I: B479_21600; fumarate hydratase, class II: fumC (B479_05035), B479_06770.
8. (S)-Malate => Oxaloacetate. (S)-Malate + NAD+ <=> Oxaloacetate + NADH + H+ (R00342, EC 1.1.1.37). Catalysed by malate dehydrogenase: B479_03725. Alternatively: (S)-Malate + Quinone <=> Oxaloacetate + Hydroquinone (R00361, EC 1.1.5.4). Catalysed by malate dehydrogenase (quinone): B479_04250, B479_08225, B479_14875, B479_19745.

## Further reactions
  Propanoyl-CoA <=> Propenoyl-CoA. Electron-transferring flavoprotein + Propanoyl-CoA <=> Reduced electron-transferring flavoprotein + Propenoyl-CoA (R04432, EC 1.3.8.1). Catalysed by butyryl-CoA dehydrogenase: B479_09030.
  Propenoyl-CoA <=> 3-Hydroxypropionyl-CoA. 3-Hydroxypropionyl-CoA <=> Propenoyl-CoA + H2O (R03045, EC 4.2.1.17). Catalysed by enoyl-CoA hydratase: B479_13100, B479_09035; 3-hydroxyacyl-CoA dehydrogenase / enoyl-CoA hydratase / 3-hydroxybutyryl-CoA epimerase / enoyl-CoA isomerase: fadB (B479_08300).
  3-Oxopropanoate => Acetyl-CoA. 3-Oxopropanoate + CoA + NAD+ <=> Acetyl-CoA + CO2 + NADH + H+ (R00705, EC 1.2.1.18, 1.2.1.27). Catalysed by malonate-semialdehyde dehydrogenase (acetylating) / methylmalonate-semialdehyde dehydrogenase: B479_22670, B479_03500.
  3-Oxopropanoate => Acetyl-CoA. 3-Oxopropanoate + CoA + NADP+ <=> Acetyl-CoA + CO2 + NADPH + H+ (R00706, EC 1.2.1.18). Catalysed by malonate-semialdehyde dehydrogenase (acetylating) / methylmalonate-semialdehyde dehydrogenase: B479_22670, B479_03500.
  Propanoyl-CoA <=> Propionyladenylate. Propionyladenylate + CoA <=> AMP + Propanoyl-CoA (R00926, EC 6.2.1.1, 6.2.1.17). Catalysed by acetyl-CoA synthetase: B479_09015, B479_22850, B479_19045; propionyl-CoA synthetase: B479_09560.
  Propionyladenylate <=> Propanoate. ATP + Propanoate <=> Diphosphate + Propionyladenylate (R01354, EC 6.2.1.1, 6.2.1.17). Catalysed by acetyl-CoA synthetase: B479_09015, B479_22850, B479_19045; propionyl-CoA synthetase: B479_09560.
  Propanoate <=> Propanoyl-CoA. ATP + Propanoate + CoA <=> ADP + Orthophosphate + Propanoyl-CoA (R00920, EC 6.2.1.13). Catalysed by acetate---CoA ligase (ADP-forming): B479_15840, B479_12985.
  Propanoyl phosphate <=> Propanoyl-CoA. Propanoyl-CoA + Orthophosphate <=> Propanoyl phosphate + CoA (R00921, EC 2.3.1.8). Catalysed by phosphate acetyltransferase: B479_04360.
  Thiamin diphosphate + 2-Oxobutanoate => 2-(alpha-Hydroxypropyl)thiamine diphosphate. 2-Oxobutanoate + Thiamin diphosphate <=> 2-(alpha-Hydroxypropyl)thiamine diphosphate + CO2 (R10996, EC 1.2.4.4). Catalysed by 2-oxoisovalerate dehydrogenase E1 component subunit alpha: B479_18910; 2-oxoisovalerate dehydrogenase E1 component subunit beta: B479_18915.
  2-(alpha-Hydroxypropyl)thiamine diphosphate + Enzyme N6-(lipoyl)lysine <=> Enzyme N6-(S-propyldihydrolipoyl)lysine + Thiamin diphosphate (R10997, EC 1.2.4.4). Catalysed by 2-oxoisovalerate dehydrogenase E1 component subunit alpha: B479_18910; 2-oxoisovalerate dehydrogenase E1 component subunit beta: B479_18915.
  Enzyme N6-(S-propyldihydrolipoyl)lysine => Enzyme N6-(dihydrolipoyl)lysine + Propanoyl-CoA. Propanoyl-CoA + Enzyme N6-(dihydrolipoyl)lysine <=> CoA + Enzyme N6-(S-propyldihydrolipoyl)lysine (R10998, EC 2.3.1.168). Catalysed by 2-oxoisovalerate dehydrogenase E2 component (dihydrolipoyl transacylase): B479_18920.
  Enzyme N6-(dihydrolipoyl)lysine => Enzyme N6-(lipoyl)lysine. Enzyme N6-(dihydrolipoyl)lysine + NAD+ <=> Enzyme N6-(lipoyl)lysine + NADH + H+ (R07618, EC 1.8.1.4). Catalysed by dihydrolipoyl dehydrogenase: B479_26565, B479_17855, B479_18925.
  3-Oxopropanoate <=> beta-Alanine. L-Alanine + 3-Oxopropanoate <=> Pyruvate + beta-Alanine (R00907, EC 2.6.1.18). Catalysed by beta-alanine--pyruvate transaminase: B479_03495.
  Acetyl-CoA => Malonyl-CoA. ATP + Acetyl-CoA + HCO3- <=> ADP + Orthophosphate + Malonyl-CoA (R00742, EC 6.4.1.2). Catalysed by acetyl-CoA carboxylase, biotin carboxylase subunit: B479_03300; acetyl-CoA carboxylase carboxyl transferase subunit alpha: B479_06090; acetyl-CoA carboxylase carboxyl transferase subunit beta: B479_07655; acetyl-CoA carboxylase biotin carboxyl carrier protein: B479_03305.
  (S)-Methylmalonate semialdehyde => Propanoyl-CoA. (S)-Methylmalonate semialdehyde + CoA + NAD+ <=> Propanoyl-CoA + CO2 + NADH + H+ (R00935, EC 1.2.1.27). Catalysed by malonate-semialdehyde dehydrogenase (acetylating) / methylmalonate-semialdehyde dehydrogenase: B479_22670, B479_03500.
  Succinate <=> Succinyl-CoA. ATP + Succinate + CoA <=> ADP + Orthophosphate + Succinyl-CoA (R00405, EC 6.2.1.5). Catalysed by succinyl-CoA synthetase alpha subunit: B479_17845; succinyl-CoA synthetase beta subunit: sucC (B479_17850).

## Modules complete in this genome
  Methylcitrate cycle (M00982)
